ppGpp biosynthesis in an organism or community that the file does not name
Subsystem of GCA_006742065.1 (dienerlab/2026_strain_course), a genome-scale metabolic model of an organism or community that the file does not name. It holds 16 reactions and 3 genes.

1. ATP:2'-deoxy-5-hydroxymethylcytidine-5'-diphosphate phosphotransferase, EC 2.7.4.6
   ATP + 2'-Deoxy-5-hydroxymethylcytidine-5'-diphosphate ⇌ ADP + 2'-Deoxy-5-hydroxymethylcytidine-5'-triphosphate  (cytosol)
   Genes: AP019716_1_193

2. ATP:UDP phosphotransferase, EC 2.7.4.6
   ATP + UDP ⇌ ADP + UTP  (cytosol)
   Genes: AP019716_1_193

3. ATP:GDP phosphotransferase, EC 2.7.4.6
   ATP + GDP ⇌ ADP + GTP  (cytosol)
   Genes: AP019716_1_193

4. ATP:nucleoside-diphosphate phosphotransferase, EC 2.7.4.6
   ATP + NDP ⇌ ADP + NTP  (cytosol)
   Genes: AP019716_1_193

5. ATP:GTP 3'-diphosphotransferase, EC 2.7.6.5
   ATP + GTP → 2 H+ + AMP + Guanosine 5'-triphosphate,3'-diphosphate  (cytosol)
   Genes: AP019716_1_1233 or AP019716_1_3028

6. Guanosine 3'-diphosphate 5'-triphosphate 5'-phosphohydrolase, EC 3.6.1.40
   H2O + Guanosine 5'-triphosphate,3'-diphosphate → Phosphate + H+ + Guanosine 3',5'-bis(diphosphate)  (cytosol)

7. guanosine-3',5'-bis(diphosphate) 3'-diphosphohydrolase, EC 3.1.7.2
   H2O + Guanosine 3',5'-bis(diphosphate) → PPi + GDP  (cytosol)
   Genes: AP019716_1_1233

8. ATP:CDP phosphotransferase, EC 2.7.4.6
   ATP + CDP ⇌ ADP + CTP  (cytosol)
   Genes: AP019716_1_193

9. ATP:IDP phosphotransferase, EC 2.7.4.6
   ATP + IDP ⇌ ADP + ITP  (cytosol)
   Genes: AP019716_1_193

10. ATP:dADP phosphotransferase, EC 2.7.4.6
   ATP + dADP ⇌ ADP + dATP  (cytosol)
   Genes: AP019716_1_193

11. ATP:dGDP phosphotransferase, EC 2.7.4.6
   ATP + dGDP ⇌ ADP + dGTP  (cytosol)
   Genes: AP019716_1_193

12. ATP:dTDP phosphotransferase, EC 2.7.4.6
   ATP + dTDP ⇌ ADP + TTP  (cytosol)
   Genes: AP019716_1_193

13. ATP:dCDP phosphotransferase, EC 2.7.4.6
   ATP + dCDP ⇌ ADP + dCTP  (cytosol)
   Genes: AP019716_1_193

14. ATP:dUDP phosphotransferase, EC 2.7.4.6
   ATP + dUDP ⇌ ADP + dUTP  (cytosol)
   Genes: AP019716_1_193

15. ATP:dIDP phosphotransferase, EC 2.7.4.6
   ATP + dIDP ⇌ ADP + dITP  (cytosol)
   Genes: AP019716_1_193

16. GDP diphosphokinase, EC 2.7.6.5
   ATP + GDP → 2 H+ + AMP + Guanosine 3',5'-bis(diphosphate)  (cytosol)
   Genes: AP019716_1_1233 or AP019716_1_3028